One subsystem of Lactobacillus uvarum DSM 19971 (Tjmoutinho/Lactobacillus), a genome-scale metabolic model of Liquorilactobacillus uvarum DSM 19971: 41 reactions and 39 genes.
The model file names no subsystems; reactions are grouped by the subsystem or pathway that their identifiers have in BiGG, VMH, KEGG or MetaCyc, so a group may be only a fragment of its pathway.

1. ATP phosphohydrolase (protein-secreting), EC 3.6.1.15, 3.6.1.3, 3.6.1.5
   H2O + ATP → ADP + Phosphate + H+  (cytosol)
   Genes: 1423812_._3_._peg_._2434 or 1423812_._3_._peg_._2670

2. guanosine-3',5'-bis(diphosphate) 3'-diphosphohydrolase, EC 3.1.7.2
   H2O + Guanosine 3',5'-bis(diphosphate) → PPi + GDP  (cytosol)
   Genes: 1423812_._3_._peg_._1774

3. ATP:AMP phosphotransferase, EC 2.7.4.3
   ATP + AMP + H+ ⇌ 2 ADP  (cytosol)
   Genes: 1423812_._3_._peg_._878

4. 2'-Deoxyguanosine 5'-triphosphate:oxydized-thioredoxin 2'-oxidoreductase, EC 1.17.4.2
   GTP + trdrd → H2O + dGTP + trdox  (cytosol)
   Genes: 1423812_._3_._peg_._983

5. ATP:deoxyguanosine 5'-phosphotransferase, EC 2.7.1.113
   ATP + Deoxyguanosine ⇌ ADP + H+ + dGMP  (cytosol)
   Genes: (1423812_._3_._peg_._2259 and 1423812_._3_._peg_._2259) or 1423812_._3_._peg_._2259

6. ATP:(d)GMP phosphotransferase, EC 2.7.4.12, 2.7.4.8
   ATP + H+ + dGMP ⇌ ADP + dGDP  (cytosol)
   Genes: 1423812_._3_._peg_._1458 or 1423812_._3_._peg_._1458

7. Adenosine ribohydrolase, EC 3.2.2.1, 3.2.2.7, 3.2.2.8
   H2O + Adenosine ⇌ D-Ribose + Adenine  (cytosol)
   Genes: 1423812_._3_._peg_._1779 or 1423812_._3_._peg_._2031

8. Xanthosine ribohydrolase, EC 3.2.2.1, 3.2.2.8
   H2O + Xanthosine ⇌ D-Ribose + XAN  (cytosol)
   Genes: 1423812_._3_._peg_._1779 or 1423812_._3_._peg_._2031

9. Inosine ribohydrolase, EC 3.2.2.1, 3.2.2.2, 3.2.2.8
   H2O + Inosine ⇌ D-Ribose + HYXN  (cytosol)
   Genes: 1423812_._3_._peg_._1779 or 1423812_._3_._peg_._2031

10. Guanosine ribohydrolase, EC 3.2.2.1, 3.2.2.8
   H2O + Guanosine ⇌ D-Ribose + Guanine  (cytosol)
   Genes: 1423812_._3_._peg_._1779 or 1423812_._3_._peg_._2031

11. GMP:diphosphate 5-phospho-alpha-D-ribosyltransferase, EC 2.4.2.22, 2.4.2.7, 2.4.2.8
   PRPP + Guanine → PPi + H+ + GMP  (cytosol)
   Genes: 1423812_._3_._peg_._2752

12. inosine-5'-phosphate:NADP+ oxidoreductase (aminating), EC 1.6.6.8, 1.7.1.7
   NADPH + 2 H+ + GMP → NADP + NH3 + IMP  (cytosol)
   Genes: 1423812_._3_._peg_._966

13. IMP:L-aspartate ligase (GDP-forming), EC 6.3.4.4
   GTP + L-Aspartate + IMP → Phosphate + GDP + 2 H+ + Adenylosuccinate  (cytosol)
   Genes: 1423812_._3_._peg_._2068

14. N6-(1,2-dicarboxyethyl)AMP AMP-lyase (fumarate-forming), EC 4.3.2.2
   Adenylosuccinate ⇌ AMP + Fumarate  (cytosol)
   Genes: 1423812_._3_._peg_._1152 or 1423812_._3_._peg_._1152

15. 1-(5'-Phosphoribosyl)-5-amino-4-(N-succinocarboxamide)-imidazole AMP-lyase, EC 4.3.2.2
   SAICAR ⇌ H+ + Fumarate + AICAR  (cytosol)
   Genes: 1423812_._3_._peg_._1152 or 1423812_._3_._peg_._1152

16. 10-Formyltetrahydrofolate:5'-phosphoribosyl-5-amino-4-imidazolecarboxamide formyltransferase, EC 2.1.2.3
   10-Formyltetrahydrofolate + AICAR ⇌ Tetrahydrofolate + FAICAR  (cytosol)
   Genes: (1423812_._3_._peg_._1378 or 1423812_._3_._peg_._1606) and 1423812_._3_._peg_._1378

17. 10-Formyltetrahydrofolate:5'-phosphoribosylglycinamide formyltransferase, EC 2.1.2.2
   10-Formyltetrahydrofolate + GAR ⇌ H+ + Tetrahydrofolate + N-Formyl-GAR  (cytosol)
   Genes: 1423812_._3_._peg_._1377 or 1423812_._3_._peg_._1377

18. 5'-Phosphoribosylformylglycinamide:L-glutamine amido-ligase (ADP-forming), EC 6.3.5.3
   H2O + ATP + L-Glutamine + N-Formyl-GAR → ADP + Phosphate + L-Glutamate + H+ + 5'-Phosphoribosylformylglycinamidine  (cytosol)
   Genes: 1423812_._3_._peg_._1372 and 1423812_._3_._peg_._1373 and 1423812_._3_._peg_._1374

19. 2-(Formamido)-N1-(5-phosphoribosyl)acetamidine cyclo-ligase (ADP-forming), EC 6.3.3.1
   ATP + 5'-Phosphoribosylformylglycinamidine ⇌ ADP + Phosphate + H+ + AIR  (cytosol)
   Genes: 1423812_._3_._peg_._1376 or 1423812_._3_._peg_._1376

20. IMP 1,2-hydrolase (decyclizing), EC 2.1.2.3, 3.5.4.10
   H2O + IMP ⇌ FAICAR  (cytosol)
   Genes: (1423812_._3_._peg_._1378 or 1423812_._3_._peg_._1606) and 1423812_._3_._peg_._1378

21. IMP:NAD+ oxidoreductase, EC 1.1.1.205
   H2O + NAD + IMP ⇌ NADH + H+ + XMP  (cytosol)
   Genes: 1423812_._3_._peg_._461

22. ATP:GMP phosphotransferase, EC 2.7.4.8
   ATP + H+ + GMP ⇌ ADP + GDP  (cytosol)
   Genes: 1423812_._3_._peg_._1458 or 1423812_._3_._peg_._1458

23. IMP:diphosphate phospho-D-ribosyltransferase, EC 2.4.2.8
   PRPP + HYXN → PPi + H+ + IMP  (cytosol)
   Genes: 1423812_._3_._peg_._2752

24. XMP:pyrophosphate phosphoribosyltransferase, EC 2.4.2.22, 2.4.2.8
   PRPP + XAN → PPi + H+ + XMP  (cytosol)
   Genes: 1423812_._3_._peg_._2752 or 1423812_._3_._peg_._701

25. Adenine aminohydrolase, EC 3.5.4.2
   H2O + H+ + Adenine → NH3 + HYXN  (cytosol)
   Genes: 1423812_._3_._peg_._2243

26. AMP:diphosphate phospho-D-ribosyltransferase, EC 2.4.2.7, 2.4.2.8
   PRPP + Adenine → PPi + AMP + H+  (cytosol)
   Genes: 1423812_._3_._peg_._1442 or 1423812_._3_._peg_._433

27. 5-phosphoribosylamine:diphosphate phospho-alpha-D-ribosyltransferase (glutamate-amidating), EC 2.4.2.14
   H2O + L-Glutamine + PRPP → PPi + L-Glutamate + H+ + 5-Phosphoribosylamine  (cytosol)
   Genes: 1423812_._3_._peg_._1375 or 1423812_._3_._peg_._2709

28. 5-Phospho-D-ribosylamine:glycine ligase (ADP-forming), EC 6.3.4.13
   ATP + Glycine + 5-Phosphoribosylamine → ADP + Phosphate + H+ + GAR  (cytosol)
   Genes: 1423812_._3_._peg_._1379

29. 1-(5-Phosphoribosyl)-5-amino-4-carboxyimidazole:L-aspartate ligase (ADP-forming), EC 6.3.2.6
   ATP + L-Aspartate + 5'-Phosphoribosyl-4-carboxy-5-aminoimidazole → ADP + Phosphate + H+ + SAICAR  (cytosol)
   Genes: 1423812_._3_._peg_._1371 or 1423812_._3_._peg_._1376

30. ADPribose ribophosphohydrolase, EC 3.6.1.-, 3.6.1.13, 3.6.1.21
   H2O + ADPribose → AMP + 2 H+ + ribose-5-phosphate  (cytosol)
   Genes: 1423812_._3_._peg_._1511

31. ATP:deoxyadenosine 5'-phosphotransferase, EC 2.7.1.76
   ATP + Deoxyadenosine ⇌ ADP + H+ + dAMP  (cytosol)
   Genes: 1423812_._3_._peg_._2259 and 1423812_._3_._peg_._2259

32. ATP:dAMP phosphotransferase, EC 2.7.4.11, 2.7.4.3
   ATP + H+ + dAMP ⇌ ADP + dADP  (cytosol)
   Genes: 1423812_._3_._peg_._878

33. 2'-Deoxyadenosine 5'-diphosphate:oxidized-thioredoxin 2'-oxidoreductase, EC 1.17.4.1
   ADP + trdrd → H2O + dADP + trdox  (cytosol)
   Genes: (1423812_._3_._peg_._1060 or 1423812_._3_._peg_._1572) and 1423812_._3_._peg_._1059 and 1423812_._3_._peg_._1573

34. ATP:GTP 3'-diphosphotransferase, EC 2.7.6.5
   ATP + GTP ⇌ AMP + 2 H+ + Guanosine 5'-triphosphate,3'-diphosphate  (cytosol)
   Genes: 1423812_._3_._peg_._1774 or (1423812_._3_._peg_._1271 or 1423812_._3_._peg_._973)

35. ATP:adenosine 5'-phosphotransferase, EC 2.7.1.20, 2.7.1.74
   ATP + Adenosine ⇌ ADP + AMP + H+  (cytosol)
   Genes: 1423812_._3_._peg_._1408

36. 2'-Deoxyguanosine 5'-diphosphate:oxidized-thioredoxin 2'-oxidoreductase, EC 1.17.4.1
   GDP + trdrd → H2O + dGDP + trdox  (cytosol)
   Genes: (1423812_._3_._peg_._1060 or 1423812_._3_._peg_._1572) and 1423812_._3_._peg_._1059 and 1423812_._3_._peg_._1573

37. 5-Hydroxyisourate amidohydrolase, EC 3.5.2.17
   H2O + 5-Hydroxyisourate → H+ + 5-Hydroxy-2-oxo-4-ureido-2,5-dihydro-1H-imidazole-5-carboxylate  (cytosol)
   Genes: 1423812_._3_._peg_._81

38. rxn04457
   5-Hydroxy-2-oxo-4-ureido-2,5-dihydro-1H-imidazole-5-carboxylate → CO2 + (R)-Allantoin  (cytosol)

39. allantoate amidinohydrolase (decarboxylating), EC 3.5.3.9
   H2O + 2 H+ + Allantoate → CO2 + NH3 + Ureidoglycine  (cytosol)
   Genes: 1423812_._3_._peg_._734

40. Ureidoglycine aminohydrolase, EC 3.5.3.-, 3.5.3.26
   H2O + Ureidoglycine ⇌ NH3 + Ureidoglycolate  (cytosol)
   Genes: 1423812_._3_._peg_._734

41. 2'-Deoxyadenosine 5'-triphosphate:oxydized-thioredoxin 2'-oxidoreductase, EC 1.17.4.2
   ATP + trdrd → H2O + dATP + trdox  (cytosol)
   Genes: 1423812_._3_._peg_._983

Genes: 1423812_._3_._peg_._2752, 1423812_._3_._peg_._2434, 1423812_._3_._peg_._2670, 1423812_._3_._peg_._1152, 1423812_._3_._peg_._1774, 1423812_._3_._peg_._966, 1423812_._3_._peg_._878, 1423812_._3_._peg_._2243, 1423812_._3_._peg_._983, 1423812_._3_._peg_._2259, 1423812_._3_._peg_._1779, 1423812_._3_._peg_._2031, 1423812_._3_._peg_._1442, 1423812_._3_._peg_._433, 1423812_._3_._peg_._1375, 1423812_._3_._peg_._2709, 1423812_._3_._peg_._2068, 1423812_._3_._peg_._1458, 1423812_._3_._peg_._1371, 1423812_._3_._peg_._1376, 1423812_._3_._peg_._701, 1423812_._3_._peg_._1378, 1423812_._3_._peg_._1606, 1423812_._3_._peg_._1511, 1423812_._3_._peg_._734, 1423812_._3_._peg_._1379, 1423812_._3_._peg_._1060, 1423812_._3_._peg_._1572, 1423812_._3_._peg_._1059, 1423812_._3_._peg_._1573, 1423812_._3_._peg_._1271, 1423812_._3_._peg_._973, 1423812_._3_._peg_._461, 1423812_._3_._peg_._1372, 1423812_._3_._peg_._1373, 1423812_._3_._peg_._1374, 1423812_._3_._peg_._1408, 1423812_._3_._peg_._81, 1423812_._3_._peg_._1377

Subsystem: Purine metabolism